SRR9222296.asm1 (Gibbons-Lab/2021_microbiome_course_data): Threonine and Lysine Metabolism
Organism: an organism or community that the file does not name
16 reactions and 21 genes.
The model file names no subsystems; reactions are grouped by the subsystem or pathway that their identifiers have in BiGG, VMH, KEGG or MetaCyc, so a group may be only a fragment of its pathway.

1. Aminopropanol dehydrogenase reversible (APPLDHr), EC 1.1.1.75, 2.3.1.37
   Aminoacetone + H+ + NADH <=> 1-Aminopropan-2-ol + NAD+  (cytosol)
   Genes: k79_69_9

2. Aspartate kinase (ASPK), EC 2.7.2.4
   L-Aspartate + ATP <=> 4-Phospho-L-aspartate + ADP  (cytosol)
   Genes: k79_52_96 or k79_78_37

3. Aspartate-semialdehyde dehydrogenase (ASAD), EC 1.2.1.11
   L-Aspartate 4-semialdehyde + NADP+ + Phosphate <=> 4-Phospho-L-aspartate + H+ + NADPH  (cytosol)
   Genes: k79_52_97 or k79_78_38

4. L-allo-threonine dehydrogenase (ATHRDHr), EC 1.1.1.381
   L-Allo-threonine + NADP+ <=> L-2-Amino-3-oxobutanoate + H+ + NADPH  (cytosol)

5. Homoserine dehydrogenase (NADPH) (HSDy), EC 1.1.1.3
   L-Homoserine + NADP+ <=> L-Aspartate 4-semialdehyde + H+ + NADPH  (cytosol)
   Genes: k79_52_96

6. Dihydrodipicolinate synthase (DHDPS)
   L-Aspartate 4-semialdehyde + Pyruvate => 2,3-Dihydrodipicolinate + 2 H2O + H+  (cytosol)
   Genes: k79_52_98 or k79_78_36 or k79_96_27

7. Dihydrodipicolinate reductase (NADPH) (DHDPRy), EC 1.3.1.26
   2,3-Dihydrodipicolinate + H+ + NADPH => NADP+ + 2,3,4,5-Tetrahydrodipicolinate  (cytosol)
   Genes: k79_108_92 or k79_52_99

8. Tetrahydrodipicolinate succinylase (THDPS), EC 2.3.1.117
   H2O + Succinyl-CoA + 2,3,4,5-Tetrahydrodipicolinate => CoA + N-Succinyl-2-L-amino-6-oxoheptanedioate  (cytosol)
   Genes: k79_52_100

9. Succinyldiaminopimelate transaminase (SDPTA), EC 2.6.1.17
   2-Oxoglutarate + N-Succinyl-LL-2,6-diaminoheptanedioate <=> L-Glutamate + N-Succinyl-2-L-amino-6-oxoheptanedioate  (cytosol)
   Genes: k79_22_2 or k79_54_20 or k79_82_110

10. Phospho-L-threonine phosphatase (periplasmic) (PTHRpp), EC 3.1.3
   H2O + L-Threonine O-3-phosphate => Phosphate + L-Threonine  (periplasm)
   Genes: k79_101_72

11. Succinyl-diaminopimelate desuccinylase (SDPDS), EC 3.5.1.18
   H2O + N-Succinyl-LL-2,6-diaminoheptanedioate => LL-2,6-Diaminoheptanedioate + Succinate  (cytosol)

12. Diaminopimelate epimerase (DAPE), EC 5.1.1.7
   LL-2,6-Diaminoheptanedioate <=> Meso-2,6-Diaminoheptanedioate  (cytosol)
   Genes: k79_12_14

13. Diaminopimelate decarboxylase (DAPDC), EC 4.1.1.20
   Meso-2,6-Diaminoheptanedioate + H+ => CO2 + L-Lysine  (cytosol)
   Genes: k79_52_95

14. Lysine decarboxylase (LYSDC), EC 4.1.1.18
   H+ + L-Lysine => 1,5-Diaminopentane + CO2  (cytosol)
   Genes: k79_14_30

15. Threonine aldolase (THRA), EC 4.1.2.48, 4.1.2.5
   L-Threonine => Acetaldehyde + Glycine  (cytosol)
   Genes: k79_100_14 or k79_32_13 or k79_93_14

16. L-allo-Threonine Aldolase (THRA2)
   L-Allo-threonine => Acetaldehyde + Glycine  (cytosol)
   Genes: k79_32_13 or k79_93_14

Genes: k79_69_9, k79_52_97, k79_78_38, k79_52_96, k79_78_37, k79_52_95, k79_12_14, k79_108_92, k79_52_99, k79_52_98, k79_78_36, k79_96_27, k79_14_30, k79_101_72, k79_22_2, k79_54_20, k79_82_110, k79_52_100, k79_100_14, k79_32_13, k79_93_14